One subsystem of Path2Models BMID000000140782, a genome-scale metabolic model of Halomonas elongata (strain ATCC 33173 / DSM 2581 / NBRC 15536 / NCIMB 2198 / 1H9): 30 reactions and 37 genes.
The model assigns no subsystems; reactions are grouped by the KEGG pathway of their KEGG reaction, so a group may be only a fragment of its pathway. Arrows are two-way because the pipeline did not curate directions.

1. CDP-diacylglycerol:L-serine 3-phosphatidyltransferase, EC 2.7.8.8
   H(+) + CMP + 3-sn-phosphatidyl-L-serine <-> a CDP-diacylglycerol + L-serine  (intracellular)
   Genes: pssA or MetaCyc_GJEE_348_MONOMER

2. CTP:phosphatidate cytidyltransferase, EC 2.7.7.41
   H(+) + diphosphate(3-) + a CDP-diacylglycerol <-> H(+) + a 1,2-diacylglycerol-3-phosphate + CTP(3-)  (intracellular)
   Genes: HELO_RS15315 or MetaCyc_GJEE_2870_MONOMER

3. acyl-CoA:1-acyl-sn-glycerol-3-phosphate 2-O-acyltransferase, EC 2.3.1.51
   a 1,2-diacylglycerol-3-phosphate + CoA <-> 1-acyl-sn-glycerol 3-phosphate + acyl-CoA  (intracellular)
   Genes: HELO_RS01405 or MetaCyc_GJEE_277_MONOMER

4. acyl-CoA:sn-glycerol-3-phosphate 1-O-acyltransferase, EC 2.3.1.15
   CoA + 1-acyl-sn-glycerol 3-phosphate <-> acyl-CoA + sn-glycerol 3-phosphate(2-)  (intracellular)
   Genes: plsX or HELO_RS13600 or plsB or MetaCyc_GJEE_2635_MONOMER

5. sn-Glycero-3-phosphoethanolamine glycerophosphohydrolase, EC 3.1.4.2, 3.1.4.46
   H2O + sn-glycero-3-phosphoethanolamine zwitterion <-> H(+) + ethanolamine + sn-glycerol 3-phosphate(2-)  (intracellular)
   Genes: HELO_RS00560 or HELO_RS04540 or HELO_RS07885

6. L-1-phosphatidylethanolamine:L-serine phosphatidyltransferase, EC 2.7.8.29
   ethanolamine + 3-sn-phosphatidyl-L-serine <-> sn-glycero-3-phosphoethanolamine zwitterion + L-serine  (intracellular)
   Genes: asd

7. Phosphatidylethanolamine 2-acylhydrolase, EC 3.1.1.4
   H2O + sn-glycero-3-phosphoethanolamine zwitterion <-> H(+) + fatty acid anion + 1-acyl-sn-glycero-3-phosphoethanolamine  (intracellular)
   Genes: HELO_RS05650

8. Phosphatidylcholine 1-acylhydrolase, EC 3.1.1.32
   H(+) + 2-acylglycerophosphocholine + fatty acid anion <-> H(+) + a 1,2-diacyl-sn-glycero-3-phosphocholine + H2O  (intracellular)
   Genes: HELO_RS05650 or MetaCyc_GJEE_1087_MONOMER

9. Phosphatidylcholine 2-acylhydrolase, EC 3.1.1.4
   H(+) + fatty acid anion + 1-acylglycerophosphocholine <-> H(+) + a 1,2-diacyl-sn-glycero-3-phosphocholine + H2O  (intracellular)
   Genes: HELO_RS05650

10. S-Adenosyl-L-methionine:phosphatidyl-N-dimethylethanolamine N-methyltransferase, EC 2.1.1.16, 2.1.1.71
   H(+) + a 1,2-diacyl-sn-glycero-3-phosphocholine + S-adenosyl-L-homocysteine <-> S-adenosyl-L-methionine + phosphatidyl-N,N-dimethylethanolamine  (intracellular)

11. S-Adenosyl-L-methionine:phosphatidyl-N-methylethanolamine N-methyltransferase, EC 2.1.1.16, 2.1.1.71
   H(+) + S-adenosyl-L-homocysteine + phosphatidyl-N,N-dimethylethanolamine <-> S-adenosyl-L-methionine + phosphatidyl-N-methylethanolamine  (intracellular)

12. S-Adenosyl-L-methionine:phosphatidylethanolamine N-methyltransferase, EC 2.1.1.17
   H(+) + S-adenosyl-L-homocysteine + phosphatidyl-N-methylethanolamine <-> S-adenosyl-L-methionine + sn-glycero-3-phosphoethanolamine zwitterion  (intracellular)
   Genes: MetaCyc_GJEE_2369_MONOMER

13. Phosphatidylethanolamine 1-acylhydrolase, EC 3.1.1.32
   H2O + sn-glycero-3-phosphoethanolamine zwitterion <-> H(+) + fatty acid anion + 2-acyl-sn-glycero-3-phosphoethanolamine  (intracellular)
   Genes: HELO_RS05650 or MetaCyc_GJEE_1087_MONOMER

14. Phosphatidylserine 1-acylhydrolase, EC 3.1.1.32
   H2O + 3-sn-phosphatidyl-L-serine <-> 2-acyl-sn-glycero-3-phosphoserine + fatty acid anion  (intracellular)
   Genes: HELO_RS05650

15. R02744, EC 3.1.1.5
   H2O + 2-acylglycerophosphocholine <-> H(+) + L-alpha-glycerophosphocholine + fatty acid anion  (intracellular)
   Genes: MetaCyc_GJEE_2460_MONOMER

16. sn-Glycero-3-phosphocholine glycerophosphohydrolase, EC 3.1.4.2, 3.1.4.46
   H2O + L-alpha-glycerophosphocholine <-> H(+) + sn-glycerol 3-phosphate(2-) + choline  (intracellular)
   Genes: HELO_RS00560 or HELO_RS04540 or HELO_RS07885

17. Phosphatidylcholine phosphatidohydrolase, EC 3.1.4.4
   H(+) + a 1,2-diacylglycerol-3-phosphate + choline <-> a 1,2-diacyl-sn-glycero-3-phosphocholine + H2O  (intracellular)
   Genes: MetaCyc_GJEE_584_MONOMER or MetaCyc_GJEE_1329_MONOMER

18. Phosphatidylcholine cholinephosphohydrolase, EC 3.1.4.3
   H(+) + choline phosphate + 1,2-diacyl-sn-glycerol <-> a 1,2-diacyl-sn-glycero-3-phosphocholine + H2O  (intracellular)

19. sn-Glycerol-3-phosphate:NAD+ 2-oxidoreductase, EC 1.1.1.261, 1.1.1.8, 1.1.1.94
   H(+) + NADH(2-) + glycerone phosphate <-> sn-glycerol 3-phosphate(2-) + NAD(+)  (intracellular)
   Genes: HELO_RS13325

20. sn-Glycerol-3-phosphate:NADP+ 2-oxidoreductase, EC 1.1.1.261, 1.1.1.94
   H(+) + NADPH + glycerone phosphate <-> NADP(+) + sn-glycerol 3-phosphate(2-)  (intracellular)
   Genes: HELO_RS13325 or MetaCyc_GJEE_2481_MONOMER

21. sn-Glycerol-3-phosphate:(acceptor) 2-oxidoreductase, EC 1.1.5.3, 1.1.99.5
   H(+) + sn-glycerol 3-phosphate(2-) + FAD <-> H(+) + FADH2 + glycerone phosphate  (intracellular)
   Genes: HELO_RS10985 or glpD

22. sn-Glycerol-3-phosphate:oxygen 2-oxidoreductase, EC 1.1.3.21
   dioxygen + sn-glycerol 3-phosphate(2-) <-> hydrogen peroxide + glycerone phosphate  (intracellular)
   Genes: MetaCyc_GJEE_2039_MONOMER

23. Phosphatidylglycerophosphate phosphohydrolase, EC 3.1.3.27
   H2O + 3-(3-sn-phosphatidyl)-sn-glycerol 1-phosphate <-> sn-glycerol 3-phosphate(2-) + phosphate  (intracellular)
   Genes: HELO_RS14215 or MetaCyc_GJEE_627_MONOMER or MetaCyc_GJEE_2654_MONOMER

24. CDP-diacylglycerol:sn-glycerol-3-phosphate 3-phosphatidyltransferase, EC 2.7.8.5
   H(+) + CMP + 3-(3-sn-phosphatidyl)-sn-glycerol 1-phosphate <-> a CDP-diacylglycerol + sn-glycerol 3-phosphate(2-)  (intracellular)
   Genes: pgsA or MetaCyc_GJEE_1864_MONOMER or MetaCyc_GJEE_2132_MONOMER

25. CDP-diacylglycerol:phosphatidylglycerol 3-phosphatidyltransferase, EC 2.7.8.-, 2.7.8.5
   H(+) + CMP + a cardiolipin <-> a CDP-diacylglycerol + sn-glycerol 3-phosphate(2-)  (intracellular)
   Genes: cls or MetaCyc_GJEE_1598_MONOMER

26. R07390, EC 2.7.8.-
   alditol + a cardiolipin <-> 2 sn-glycerol 3-phosphate(2-)  (intracellular)
   Genes: cls or MetaCyc_GJEE_1598_MONOMER

27. Phsophatidyl-L-serine carboxy-lyase, EC 4.1.1.65
   H(+) + 3-sn-phosphatidyl-L-serine <-> CO(2) + sn-glycero-3-phosphoethanolamine zwitterion  (intracellular)
   Genes: asd or MetaCyc_GJEE_751_MONOMER or MetaCyc_GJEE_3413_MONOMER

28. ATP:1,2-diacylglycerol 3-phosphotransferase, EC 2.7.1.107
   H(+) + a 1,2-diacylglycerol-3-phosphate + ADP <-> ATP + 1,2-diacyl-sn-glycerol  (intracellular)
   Genes: HELO_RS16240 or MetaCyc_GJEE_3049_MONOMER

29. 1,2-diacyl-sn-glycerol 3-phosphate phosphohydrolase, EC 3.1.3.4, 3.1.3.81
   1,2-diacyl-sn-glycerol + phosphate <-> a 1,2-diacylglycerol-3-phosphate + H2O  (intracellular)
   Genes: HELO_RS16240

30. CTP:1,2-diacyl-sn-glycerol 3-phosphotransferase, EC 2.7.1.174
   H(+) + a 1,2-diacylglycerol-3-phosphate + CDP <-> 1,2-diacyl-sn-glycerol + CTP(3-)  (intracellular)
   Genes: HELO_RS16240

Genes: pssA, MetaCyc_GJEE_348_MONOMER, HELO_RS01405, MetaCyc_GJEE_277_MONOMER, plsX, HELO_RS13600, plsB, MetaCyc_GJEE_2635_MONOMER, HELO_RS16240, MetaCyc_GJEE_3049_MONOMER, HELO_RS05650, MetaCyc_GJEE_1087_MONOMER, HELO_RS00560, HELO_RS04540, HELO_RS07885, HELO_RS13325, MetaCyc_GJEE_2481_MONOMER, HELO_RS10985, glpD, HELO_RS14215, MetaCyc_GJEE_627_MONOMER, MetaCyc_GJEE_2654_MONOMER, HELO_RS15315, MetaCyc_GJEE_2870_MONOMER, asd, MetaCyc_GJEE_751_MONOMER, MetaCyc_GJEE_3413_MONOMER, pgsA, MetaCyc_GJEE_1864_MONOMER, MetaCyc_GJEE_2132_MONOMER, cls, MetaCyc_GJEE_1598_MONOMER, MetaCyc_GJEE_2460_MONOMER, MetaCyc_GJEE_2039_MONOMER, MetaCyc_GJEE_2369_MONOMER, MetaCyc_GJEE_584_MONOMER, MetaCyc_GJEE_1329_MONOMER

Subsystem: Glycerophospholipid metabolism